Path2Models BMID000000141523: Reactions with no subsystem (part 3 of 3)
Organism: Arcanobacterium haemolyticum (strain ATCC 9345 / DSM 20595 / NBRC 15585 / NCTC 8452 / 11018)
372 reactions and 247 genes.

250. MNXR56782_i, EC 1.11.1.11
   2 H2O + 2 Ascorbate radical <-> 2 H(+) + 2 ascorbate + hydrogen peroxide  (intracellular)

251. MNXR22154_i, EC 1.11.1.11
   H(+) + 2 ascorbate + hydrogen peroxide <-> ascorbate + 2 H2O + L-dehydroascorbate  (intracellular)

252. MNXR22392_i
   H(+) + H2O + L-dehydroascorbate <-> dehydroascorbate (bicyclic form)  (intracellular)

253. MNXR22391_i
   H(+) + 2,3-diketogulonate <-> dehydroascorbate (bicyclic form)  (intracellular)

254. MNXR22393_i
   3 H(+) + L-threonate + oxalate(2-) <-> hydrogen peroxide + dehydroascorbate (bicyclic form)  (intracellular)

255. MNXR22397_i
   3 H(+) + cyclic-2,3-O-oxalyl-L-threonate <-> dehydroascorbate (bicyclic form)  (intracellular)

256. MNXR26753_i, EC 1.10.3.9
   2 plastoquinol-9 + dioxygen <-> 2 plastoquinone-9 + 2 H2O + 4 hnu  (intracellular)
   Genes: MetaCyc_GI54_302_MONOMER or MetaCyc_GI54_311_MONOMER

257. superoxide:superoxide oxidoreductase (MNXR4893_i), EC 1.15.1.1
   2 H(+) + 2 superoxide <-> hydrogen peroxide + dioxygen  (intracellular)
   Genes: MetaCyc_GI54_773_MONOMER

258. MNXR22261_i, EC 1.4.3.19
   H(+) + 2-iminoacetate + hydrogen peroxide <-> glycine + dioxygen  (intracellular)

259. MNXR63160_i, EC 3.4.11.2
   H2O + 4-hydroxy-2-nonenal-[Cys-Gly] conjugate <-> glycine + 4-hydroxy-2-nonenal-[L-Cys] conjugate  (intracellular)
   Genes: MetaCyc_GI54_491_MONOMER or MetaCyc_GI54_903_MONOMER

260. MNXR36124_i, EC 3.4.11.2
   S-alkyl-L-cysteine + glycine <-> a [Cys-Gly]-S-conjugate + H2O  (intracellular)
   Genes: MetaCyc_GI54_491_MONOMER or MetaCyc_GI54_903_MONOMER

261. MNXR5047_i, EC 3.1.3.2
   H2O + thiamine(1+) monophosphate(2-) <-> thiamine(1+) + phosphate  (intracellular)

262. MNXR57101_i, EC 2.7.6.2
   H(+) + AMP + Thiamine diphosphate <-> ATP + thiamine(1+)  (intracellular)
   Genes: MetaCyc_GI54_977_MONOMER

263. MNXR24365_i
   H2O + dATP + an oxidized flavodoxin <-> ATP + a reduced flavodoxin  (intracellular)

264. MNXR24363_i
   H2O + dCTP(3-) + an oxidized flavodoxin <-> a reduced flavodoxin + CTP(3-)  (intracellular)

265. MNXR24364_i
   H2O + an oxidized flavodoxin + dUTP(3-) <-> UTP (3-) + a reduced flavodoxin  (intracellular)

266. MNXR61854_i, EC 4.1.3.3
   pyruvate + N-acetyl-alpha-D-mannosamine <-> N-acetylneuraminate  (intracellular)
   Genes: MetaCyc_GI54_996_MONOMER

267. MNXR61700_i, EC 3.2.1.18
   H2O + a sialyloligosaccharide <-> an oligosaccharide + N-acetylneuraminate  (intracellular)
   Genes: MetaCyc_GI54_28_MONOMER

268. MNXR20332_i, EC 5.3.3.8
   a cis-3-enoyl-CoA <-> a trans-2-enoyl-CoA  (intracellular)

269. MNXR23192_i
   H(+) + HSO(3)(-) <-> HSO(3)(-)  (intracellular)

270. RXN-14047
   citrate <-> D-threo-isocitrate(3-)  (intracellular)
   Genes: MetaCyc_GI54_821_MONOMER

271. MNXR444_i, EC 4.2.1.3
   H2O + cis-aconitate(3-) <-> D-threo-isocitrate(3-)  (intracellular)
   Genes: MetaCyc_GI54_821_MONOMER

272. MNXR5632_i, EC 1.1.1.-, 1.1.1.42
   H(+) + oxalatosuccinate(3-) + NADPH <-> D-threo-isocitrate(3-) + NADP(+)  (intracellular)
   Genes: MetaCyc_GI54_1498_MONOMER

273. MNXR18770_i, EC 1.1.1.-
   H(+) + NADPH + 4-(3'-acetyl-5'-hydroxy-4'-oxo-1',4'-dihydronapthalen-2'-yl)-3-oxobutanoate <-> NADP(+) + (S)-4-(3'-acetyl-5'-hydroxy-4'-oxo-1',4'-dihydronapthalen-2'-yl)-3-hydroxybutanoate  (intracellular)

274. reduced-riboflavin:NADP+ oxidoreductase (MNXR2261_i), EC 1.5.1.30, 1.5.1.41
   2 H(+) + riboflavin + NADPH <-> H(+) + reduced riboflavin + NADP(+)  (intracellular)
   Genes: MetaCyc_GI54_392_MONOMER or MetaCyc_GI54_1512_MONOMER

275. 2-dehydro-D-gluconate:NADP+ 2-oxidoreductase (MNXR1609_i), EC 1.1.1.274
   H(+) + NADPH + 2,5-didehydro-D-gluconate <-> NADP(+) + 2-dehydro-D-gluconate  (intracellular)
   Genes: MetaCyc_GI54_506_MONOMER or MetaCyc_GI54_1857_MONOMER

276. MNXR24381_i, EC 1.3.1.-
   a (1'-hydroxy-3',5'-dioxo-2'-(3''-oxobutanoyl)cyclohexyl)-3,5-dioxohexanethioate-[PKS-acp] + NADPH <-> a (1',5'-dihydroxy-3'-oxo-2'-(3''-oxobutanoyl)cyclohexyl)-3,5-dioxohexanethioate-[PKS-acp] + NADP(+)  (intracellular)
   Genes: MetaCyc_GI54_943_MONOMER

277. RXN0-7021
   2-dehydro-L-idonate + NADPH + H(+) <-> L-idonate + NADP(+)  (intracellular)

278. RXN0-7020
   2,5-didehydro-D-gluconate + NADPH + H(+) <-> 2-dehydro-L-idonate + NADP(+)  (intracellular)
   Genes: MetaCyc_GI54_1857_MONOMER

279. 5-dehydro-D-gluconate:NADP+ 2-oxidoreductase (MNXR10005_i), EC 1.1.1.-, 1.1.1.215
   H(+) + NADPH + 2,5-didehydro-D-gluconate <-> NADP(+) + 5-dehydro-D-gluconate  (intracellular)

280. MNXR22398_i
   2,3-diketogulonate <-> 2-carboxy-L-xylonolactone  (intracellular)

281. MNXR22399_i
   H2O + 2-carboxy-L-xylonolactone <-> H(+) + 2-carboxy-L-threo-pentonate  (intracellular)

282. MNXR22400_i
   cyclic- 3,4-O-oxalyl-L-threonate <-> cyclic-2,3-O-oxalyl-L-threonate  (intracellular)

283. MNXR62124_i
   (S)-4,5-dihydroxypentane-2,3-dione <-> (2R,4S)-2-methyl-2,4-dihydroxydihydrofuran-3-one  (intracellular)

284. MNXR62125_i
   H2O + (2R,4S)-2-methyl-2,4-dihydroxydihydrofuran-3-one <-> (2R,4S)-2-methyltetrahydrofuran-2,3,3,4-tetrol  (intracellular)

285. MNXR20792_i
   (S)-4,5-dihydroxypentane-2,3-dione <-> (2S,4S)-2-methyl-2,4-dihydroxydihydrofuran-3-one  (intracellular)

286. MNXR20794_i
   H2O + (2S,4S)-2-methyl-2,4-dihydroxydihydrofuran-3-one <-> (2S,4S)-2-methyl-2,3,3,4-tetrahydroxytetrahydrofuran  (intracellular)

287. MNXR63002_i
   2-Hydroxy-2,4-pentadienoate <-> (3Z)-2-oxopent-3-enoate  (intracellular)

288. MNXR63614_i, EC 6.3.5.11
   2 H2O + 2 ATP + 2 L-glutamine zwitterion + cobyrinate <-> 3 H(+) + 2 ADP + 2 L-glutamate + 2 phosphate + cob(II)yrinic acid a,c diamide(4-)  (intracellular)
   Genes: MetaCyc_GI54_910_MONOMER or MetaCyc_GI54_1738_MONOMER or MetaCyc_GI54_1879_MONOMER

289. MNXR37935_i, EC 6.3.2.17
   a 5,10-methylene-tetrahydrofolate + ATP + L-glutamate <-> a 5,10-methylene-tetrahydrofolate + ADP + phosphate  (intracellular)
   Genes: MetaCyc_GI54_575_MONOMER

290. MNXR37110_i, EC 6.3.2.17
   ATP + an N10-formyl-tetrahydrofolate + L-glutamate <-> ADP + an N10-formyl-tetrahydrofolate + phosphate  (intracellular)
   Genes: MetaCyc_GI54_575_MONOMER

291. MNXR37108_i, EC 6.3.2.17
   a tetrahydrofolate-glutamate + ATP + L-glutamate <-> a tetrahydrofolate-glutamate + ADP + phosphate  (intracellular)
   Genes: MetaCyc_GI54_575_MONOMER

292. MNXR55552_i, EC 2.7.6.5
   H(+) + guanosine 3',5'-bis(diphosphate) + AMP <-> ATP + GDP(2-)  (intracellular)
   Genes: MetaCyc_GI54_859_MONOMER

293. MNXR61585_i, EC 2.4.1.57
   H(+) + 1-phosphatidyl-myo-inositol 2-mannose + GDP(2-) <-> a 1-phosphatidyl-1D-myo-inositol + GDP-alpha-D-mannose  (intracellular)
   Genes: MetaCyc_GI54_847_MONOMER

294. MNXR63988_i, EC 1.17.4.-
   H2O + dGDP + an oxidized NrdH glutaredoxin-like protein <-> GDP(2-) + a reduced NrdH glutaredoxin-like protein  (intracellular)

295. MNXR63986_i, EC 1.17.4.-
   UDP + a reduced NrdH glutaredoxin-like protein <-> H2O + dUDP + an oxidized NrdH glutaredoxin-like protein  (intracellular)

296. MNXR63987_i, EC 1.17.4.-
   H2O + dADP + an oxidized NrdH glutaredoxin-like protein <-> ADP + a reduced NrdH glutaredoxin-like protein  (intracellular)

297. MNXR62119_i, EC 1.17.4.-
   CDP + an oxidized NrdH glutaredoxin-like protein <-> H2O + dCDP + a reduced NrdH glutaredoxin-like protein  (intracellular)

298. MNXR2850_i, EC 5.3.1.12
   D-galacturonate <-> D-tagaturonate  (intracellular)
   Genes: MetaCyc_GI54_450_MONOMER

299. MNXR63871_i
   ADP + single-stranded DNA + phosphate <-> a supercoiled duplex DNA + ATP  (intracellular)
   Genes: MetaCyc_GI54_403_MONOMER or MetaCyc_GI54_676_MONOMER or MetaCyc_GI54_681_MONOMER or MetaCyc_GI54_1273_MONOMER or MetaCyc_GI54_1274_MONOMER or MetaCyc_GI54_1341_MONOMER or MetaCyc_GI54_1859_MONOMER

300. MNXR19655_i, EC 3.1.22.4
   DNA combined with exogenous DNA to form a recombinational junction <-> resolution of recombinational junction formation of two intact strands  (intracellular)
   Genes: MetaCyc_GI54_874_MONOMER or MetaCyc_GI54_852_MONOMER

301. MNXR61477_i, EC 3.8.1.10, 3.8.1.2
   H2O + an (S)-2-haloacid <-> (R)-2-hydroxyacid + halide  (intracellular)
   Genes: MetaCyc_GI54_738_MONOMER or MetaCyc_GI54_1842_MONOMER

302. MNXR49662_i, EC 3.2.1.4
   cellodextrin <-> cellulose + H2O  (intracellular)
   Genes: MetaCyc_GI54_36_MONOMER or MetaCyc_GI54_162_MONOMER or MetaCyc_GI54_197_MONOMER or MetaCyc_GI54_515_MONOMER or MetaCyc_GI54_746_MONOMER

303. MNXR62083_i, EC 2.4.2.2
   H(+) + pyrimidine nucleoside + phosphate <-> alpha-D-ribose 1-phosphate(2-) + pyrimidine nucleobase  (intracellular)
   Genes: MetaCyc_GI54_1309_MONOMER

304. MNXR37237_i, EC 2.4.2.1
   purine ribonucleoside + phosphate <-> alpha-D-ribose 1-phosphate(2-) + purine nucleobase  (intracellular)
   Genes: MetaCyc_GI54_1305_MONOMER

305. RXN-14029
   a purine 2'-deoxyribonucleoside: + phosphate <-> purine nucleobase + 2-deoxy-alpha-D-ribose 1-phosphate(2-)  (intracellular)
   Genes: MetaCyc_GI54_1305_MONOMER

306. MNXR37677_i, EC 2.4.2.1
   purine ribonucleoside + arsenate(2-) <-> ribose-1-arsenate + purine nucleobase  (intracellular)
   Genes: MetaCyc_GI54_1305_MONOMER

307. MNXR21669_i, EC 4.2.1.-
   H2O + 5-chloro-4-hydroxy-2-oxopentanoate <-> 5-chloro-5-deoxy-D-ribonate  (intracellular)

308. MNXR21666_i
   H(+) + 5-chloro-5-deoxy-D-ribonate <-> 5-chloro-5-deoxy-D-ribono-γ-lactone + H2O  (intracellular)

309. MNXR49336_i, EC 5.2.1.8
   peptidylproline (ω = 180) <-> peptidylproline (ω = 0)  (intracellular)
   Genes: MetaCyc_GI54_772_MONOMER or MetaCyc_GI54_934_MONOMER or MetaCyc_GI54_1557_MONOMER or MetaCyc_GI54_99_MONOMER

310. MNXR63995_i
   actinorhodin intermediate <-> 2 Dihydrokalafungin  (intracellular)

311. MNXR2316_i, EC 6.3.3.2
   (6R)-5,10-methenyltetrahydrofolate + ADP + phosphate <-> (6S)-5-formyltetrahydrofolate(2-) + ATP  (intracellular)
   Genes: MetaCyc_GI54_1662_MONOMER

312. MNXR63873_i, EC 2.7.7.-
   single-stranded DNA <-> a short RNA Segment  (intracellular)
   Genes: MetaCyc_GI54_722_MONOMER

313. MNXR62026_i, EC 2.1.2.9
   (6S)-5,6,7,8-tetrahydrofolate + N-formylmethionyl-tRNA(fMet) <-> 10-formyltetrahydrofolate(2-) + L-methionyl-tRNA(fMet)  (intracellular)
   Genes: MetaCyc_GI54_889_MONOMER

314. MNXR20571_i, EC 5.1.3.8
   an N-acyl-D-mannosamine <-> an N-acyl-D-glucosamine  (intracellular)
   Genes: MetaCyc_GI54_39_MONOMER

315. aryl-sulfate sulfohydrolase (MNXR59230_i), EC 3.1.6.1
   H(+) + phenol + sulfate <-> aryl sulfate + H2O  (intracellular)
   Genes: MetaCyc_GI54_13_MONOMER or MetaCyc_GI54_1537_MONOMER

316. MNXR36219_i, EC 2.7.1.145
   2'-deoxynucleoside 5'-phosphate (0) + ADP <-> ATP + deoxyribonucleoside  (intracellular)
   Genes: MetaCyc_GI54_509_MONOMER

317. MNXR62606_i, EC 3.1.1.29
   H2O + Asn-tRNA(Asn) <-> 2 H(+) + L-asparagine zwitterion + tRNA(Asn)  (intracellular)
   Genes: MetaCyc_GI54_1569_MONOMER

318. MNXR63993_i, EC 2.3.1.-
   octaketide <-> a (1'-hydroxy-3',5'-dioxo-2'-(3''-oxobutanoyl)cyclohexyl)-3,5-dioxohexanethioate-[PKS-acp]  (intracellular)

319. MNXR36979_i, EC 5.1.3.9
   N-acyl-D-glucosamine 6-phosphate <-> an N-acyl-D-mannosamine 6-phosphate  (intracellular)
   Genes: MetaCyc_GI54_340_MONOMER

320. MNXR61873_i, EC 3.1.1.29
   H2O + N-substituted aminoacyl-tRNA <-> an N-substituted amino acid + polynucleotide  (intracellular)
   Genes: MetaCyc_GI54_1569_MONOMER

321. MNXR56795_i, EC 4.2.1.44
   H(+) + 3D-3,5/4-trihydroxycyclohexane-1,2-dione + H2O <-> 2D-2,3,5/4,6-pentahydroxycyclohexanone  (intracellular)
   Genes: MetaCyc_GI54_43_MONOMER

322. MNXR61838_i, EC 5.99.1.3
   ATP + double-stranded DNA <-> a negatively supercoiled DNA + ADP + phosphate  (intracellular)
   Genes: MetaCyc_GI54_5_MONOMER or MetaCyc_GI54_6_MONOMER or MetaCyc_GI54_788_MONOMER or MetaCyc_GI54_791_MONOMER

323. MNXR20040_i, EC 5.99.1.2
   a negatively supercoiled DNA <-> a relaxed DNA  (intracellular)
   Genes: MetaCyc_GI54_1764_MONOMER

324. MNXR63918_i, EC 3.1.2.-
   H2O + 3-trans,5-cis-tetradecadienoyl-CoA <-> H(+) + CoA + 3-trans,5-cis-tetradecadienoate  (intracellular)
   Genes: MetaCyc_GI54_352_MONOMER or MetaCyc_GI54_486_MONOMER

325. MNXR20567_i, EC 2.7.1.59
   H(+) + N-acetyl-D-glucosamine 6-phosphate + ADP <-> N-acetyl-beta-D-glucosamine + ATP  (intracellular)
   Genes: MetaCyc_GI54_58_MONOMER

326. Acyl-CoA hydrolase (MNXR10704_i), EC 3.1.2.18, 3.1.2.19, 3.1.2.20
   H2O + acyl-CoA <-> H(+) + CoA + fatty acid anion  (intracellular)
   Genes: MetaCyc_GI54_352_MONOMER or MetaCyc_GI54_486_MONOMER

327. MNXR8754_i, EC 5.1.3.3, 5.1.3.-
   beta-D-galactose <-> alpha-D-galactose  (intracellular)
   Genes: MetaCyc_GI54_1036_MONOMER

328. MNXR20373_i, EC 2.7.1.6
   H(+) + alpha-D-galactose 1-phosphate(2-) + ADP <-> ATP + alpha-D-galactose  (intracellular)
   Genes: MetaCyc_GI54_1207_MONOMER

329. GTP 7,8-8,9-dihydrolase (MNXR2834_i), EC 3.5.4.16
   H2O + GTP <-> H(+) + formate + 7,8-dihydroneopterin 3'-triphosphate(4-)  (intracellular)
   Genes: MetaCyc_GI54_261_MONOMER

330. Formyl-L-methionyl peptide amidohydrolase (MNXR7342_i), EC 3.5.1.88
   H2O + formyl-L-methionyl peptide <-> H(+) + formate + methionyl peptide  (intracellular)
   Genes: MetaCyc_GI54_1801_MONOMER

331. MNXR20475_i, EC 2.7.1.95
   H(+) + a kanamycin-3-phosphate + ADP <-> kanamycins + ATP  (intracellular)
   Genes: MetaCyc_GI54_14_MONOMER or MetaCyc_GI54_394_MONOMER or MetaCyc_GI54_1272_MONOMER or MetaCyc_GI54_1451_MONOMER

332. MNXR58306_i, EC 4.2.1.107
   H2O + (24E)-3alpha,7alpha,12alpha-trihydroxy-5beta-cholest-24-en-26-oyl-CoA <-> (24R,25R)-3α,7α,12α,24-tetrahydroxy-5β-cholestanoyl CoA  (intracellular)
   Genes: MetaCyc_GI54_1403_MONOMER

333. MNXR37391_i, EC 2.7.8.13
   ditrans,octacis-undecaprenyl phosphate + UDP-N-acetylmuramoyl-L-alanyl-γ-D-glutamyl-L-lysyl-D-alanine <-> N-acetylmuramoyl-L-alanyl-γ-D-glutamyl-L-lysyl- D-alanyl-diphosphoundecaprenol + UMP(2-)  (intracellular)
   Genes: MetaCyc_GI54_692_MONOMER

334. MNXR62354_i, EC 2.4.1.227
   H(+) + N-acetylmuramoyl-L-alanyl-D-glutamyl-L-lysyl-D-alanine-diphosphoundecaprenyl-N-acetylglucosamine + UDP <-> N-acetylmuramoyl-L-alanyl-γ-D-glutamyl-L-lysyl- D-alanyl-diphosphoundecaprenol + UDP-N-acetyl-alpha-D-glucosamine(2-)  (intracellular)

335. MNXR62270_i, EC 2.4.1.227
   H(+) + N-acetylglucosamine--N-acetylmuramyl-(pentapeptide) pyrophosphoryl-decaprenol + UDP <-> N-acetylmuramoyl-pentapeptide-diphospho-decaprenol + UDP-N-acetyl-alpha-D-glucosamine(2-)  (intracellular)
   Genes: MetaCyc_GI54_695_MONOMER

336. MNXR62269_i, EC 2.7.8.-
   UDP-N-acetylmuramoyl-L-alanyl-D-glutamyl-6-carboxy-L-lysyl-D-alanyl-D-alanine + trans,octacis-decaprenyl phosphate <-> N-acetylmuramoyl-pentapeptide-diphospho-decaprenol + UMP(2-)  (intracellular)
   Genes: MetaCyc_GI54_692_MONOMER

337. MNXR36198_i, EC 2.7.8.13
   UDP-N-acetylmuramoyl-L-alanyl-gamma-D-glutamyl-L-lysyl-D-alanyl-D-alanine(3-) + ditrans,octacis-undecaprenyl phosphate <-> undecaprenyldiphosphonato-N-acetylmuramoyl-L-alanyl-D-gamma-glutamyl-L-lysyl-D-alanyl-D-alanine + UMP(2-)  (intracellular)
   Genes: MetaCyc_GI54_692_MONOMER

338. MNXR48354_i, EC 5.4.99.12
   a tRNA pseudouridine38-40 <-> a tRNA uridine38-40  (intracellular)
   Genes: MetaCyc_GI54_637_MONOMER or MetaCyc_GI54_1387_MONOMER

339. beta-Lactamhydrolase (MNXR37040_i), EC 3.5.2.6
   beta-lactam + H2O <-> a substituted β-amino acid  (intracellular)
   Genes: MetaCyc_GI54_187_MONOMER or MetaCyc_GI54_1155_MONOMER or MetaCyc_GI54_1401_MONOMER

340. MNXR21182_i
   4 H2O + 2 a peptidoglycan dimer (mycobacteria) <-> H(+) + a peptidoglycan with D,D cross-links (mycobacteria) + 4 D-alanine zwitterion + ω, mono-trans,octa-cis-decaprenyl diphosphate  (intracellular)
   Genes: MetaCyc_GI54_1787_MONOMER

341. MNXR21372_i, EC 2.4.1.-
   H(+) + ω, mono-trans,octa-cis-decaprenyl diphosphate + a peptidoglycan dimer (mycobacteria) <-> 2 N-acetylglucosamine--N-acetylmuramyl-(pentapeptide) pyrophosphoryl-decaprenol  (intracellular)
   Genes: MetaCyc_GI54_1787_MONOMER

342. MNXR21181_i
   4 H2O + 2 a peptidoglycan dimer (mycobacteria) <-> H(+) + a peptidoglycan with L,D cross-links (mycobacteria) + 4 D-alanine zwitterion + ω, mono-trans,octa-cis-decaprenyl diphosphate  (intracellular)

343. MNXR62358_i, EC 3.4.16.4
   H(+) + a peptidoglycan with D,D cross-link (E. faecium) + 4 D-alanine zwitterion + Undecaprenyl diphosphate <-> 2 a peptidoglycan dimer (E. faeciums) + 3 H2O  (intracellular)
   Genes: MetaCyc_GI54_257_MONOMER

344. MNXR62357_i, EC 2.4.1.129
   H(+) + a peptidoglycan dimer (E. faeciums) + Undecaprenyl diphosphate <-> 2 N-acetylmuramoyl-L-alanyl-D-isoglutaminyl-N-(β-D-asparaginyl)-L-lysyl-D-alanyl-D-alanine-diphosphoundecaprenyl-N-acetylglucosamine  (intracellular)
   Genes: MetaCyc_GI54_689_MONOMER or MetaCyc_GI54_1787_MONOMER or MetaCyc_GI54_1868_MONOMER

345. MNXR62278_i, EC 3.4.16.4
   H(+) + a peptidoglycan with D,D cross-link (S. aureus) + 4 D-alanine zwitterion + Undecaprenyl diphosphate <-> 2 a peptidoglycan dimer (S. aureus) + 3 H2O  (intracellular)
   Genes: MetaCyc_GI54_257_MONOMER

346. MNXR62347_i, EC 2.4.1.129
   H(+) + a peptidoglycan dimer (S. aureus) + Undecaprenyl diphosphate <-> 2 undecaprenyldiphospho-N-acetyl-(N-acetylglucosaminyl)muramoyl-L-alanyl-D-isoglutaminyl-(glycyl)5-L-lysyl-D-alanyl-D-alanine  (intracellular)
   Genes: MetaCyc_GI54_689_MONOMER or MetaCyc_GI54_1787_MONOMER or MetaCyc_GI54_1868_MONOMER

347. MNXR35070_i, EC 3.4.17.14
   D-alanine zwitterion + UDP-N-acetylmuramoyl-L-alanyl-γ-D-glutamyl-L-lysyl-D-alanine <-> UDP-N-acetylmuramoyl-L-alanyl-gamma-D-glutamyl-L-lysyl-D-alanyl-D-alanine(3-) + H2O  (intracellular)
   Genes: MetaCyc_GI54_257_MONOMER

348. MNXR26369_i, EC 6.3.2.10
   H(+) + UDP-N-acetylmuramoyl-L-alanyl-gamma-D-glutamyl-L-lysyl-D-alanyl-D-alanine(3-) + ADP + phosphate <-> ATP + D-alanyl-D-alanine + UDP-N-acetylmuramoyl-L-alanyl-D-gamma-glutamyl-L-lysine(3-)  (intracellular)
   Genes: MetaCyc_GI54_691_MONOMER

349. MNXR19851_i, EC 3.4.16.4
   D-alanine zwitterion + a N-acetylglucosamine--N-acetylmuramyl-(tetrapeptide) pyrophosphoryl-undecaprenol <-> a lipid II + H2O  (intracellular)
   Genes: MetaCyc_GI54_257_MONOMER

350. MNXR62356_i, EC 3.4.16.-
   H(+) + a peptidoglycan tetramer with L,D cross-links (L-lys-D-Asn-L-Lys) + 4 D-alanine zwitterion + Undecaprenyl diphosphate <-> 2 a peptidoglycan dimer (tetrapeptide) + 3 H2O  (intracellular)
   Genes: MetaCyc_GI54_869_MONOMER

351. UDP-N-acetylmuramoyl-L-alanyl-D-glutamyl-6-carboxy-L-lysyl-D-alanyl-D-alanine carboxypeptidase (MNXR60968_i), EC 3.4.17.8
   D-alanine zwitterion + UDP-N-acetylmuramoyl-L-alanyl-D-glutamyl-meso-2,6-diaminoheptanedioate-D-alanine(4-) <-> UDP-N-acetylmuramoyl-L-alanyl-D-glutamyl-6-carboxy-L-lysyl-D-alanyl-D-alanine + H2O  (intracellular)
   Genes: MetaCyc_GI54_257_MONOMER

352. MNXR62348_i, EC 3.4.16.4
   a peptidoglycan dimer (meso-diaminopimelate containing) + 2 H2O <-> a peptidoglycan with D,D cross-links (meso-diaminopimelate containing) + 2 D-alanine zwitterion + Undecaprenyl diphosphate  (intracellular)
   Genes: MetaCyc_GI54_257_MONOMER

353. MNXR61525_i, EC 2.4.1.129
   undecaprenyldiphosphonato-N-acetyl-(N-acetylglucosaminyl)muramoyl-L-alanyl-gamma-D-glutamyl-L-lysyl-D-alanyl-D-alanine + peptidoglycan <-> peptidoglycan + Undecaprenyl diphosphate  (intracellular)
   Genes: MetaCyc_GI54_689_MONOMER or MetaCyc_GI54_1787_MONOMER or MetaCyc_GI54_1868_MONOMER

354. MNXR63920_i, EC 2.4.1.129
   H(+) + a peptidoglycan dimer (meso-diaminopimelate containing) + Undecaprenyl diphosphate <-> 2 N-acetylmuramoyl-L-alanyl-D-glutamyl-meso-2,6-diaminopimelyl-D-alanyl-D-alanine-diphosphoundecaprenyl-N-acetylglucosamine  (intracellular)
   Genes: MetaCyc_GI54_689_MONOMER or MetaCyc_GI54_1787_MONOMER or MetaCyc_GI54_1868_MONOMER

355. MNXR24216_i, EC 3.2.2.20
   3-methyladenine + a DNA containing a purinic site <-> a DNA with alkylated adenine + H2O  (intracellular)
   Genes: MetaCyc_GI54_1202_MONOMER

356. MNXR61737_i, EC 3.2.2.17
   a DNA containing pyrimidine dimer + H2O <-> a DNA containing abasic site  (intracellular)
   Genes: MetaCyc_GI54_413_MONOMER

357. MNXR20028_i, EC 4.2.99.18
   a 3'-terminal unsaturated sugar + a 5'-phosphopolynucleotide <-> a DNA containing abasic site  (intracellular)
   Genes: MetaCyc_GI54_413_MONOMER or MetaCyc_GI54_1781_MONOMER

358. MNXR24139_i, EC 3.2.2.23
   an AP(apurinic or apyrimidinic) site created by glycosylic bond cleavage <-> a damaged DNA (purine or pyrimidine)  (intracellular)
   Genes: MetaCyc_GI54_1118_MONOMER

359. MNXR24138_i, EC 4.2.99.18
   a DNA containing a apyrimidinic site <-> a damaged DNA pyrimidine  (intracellular)
   Genes: MetaCyc_GI54_413_MONOMER or MetaCyc_GI54_1781_MONOMER

360. MNXR49853_i, EC 3.4.-.-
   H2O + peptidoglycan D-alanyl-DAP crosslink <-> peptidoglycan tetrapeptide, glycan chain 1 + peptidoglycan tetrapeptide, glycan chain 2  (intracellular)
   Genes: MetaCyc_GI54_257_MONOMER

361. MNXR63919_i
   3-trans,5-cis-tetradecadienoyl-CoA <-> 2-trans,5-cis-tetradecadienoyl-CoA  (intracellular)

362. MNXR24269_i
   H2O + 2-trans,5-cis-tetradecadienoyl-CoA <-> 3-hydroxy-5-cis-tetradecenoyl-CoA  (intracellular)

363. fluoroacetaldehyde:L-threonine aldehydetransferase (MNXR8202_i), EC 2.2.1.8
   4-fluoro-L-threonine zwitterion + acetaldehyde <-> L-threonine zwitterion + fluoroacetaldehyde  (intracellular)
   Genes: MetaCyc_GI54_1319_MONOMER

364. MNXR62049_i, EC 1.9.6.1
   nitrite + ferricytochrome <-> nitrate + ferrocytochrome  (intracellular)

365. MNXR24087_i, EC 3.1.3.-
   H2O + a protein L-serine phosphate <-> a [protein]-L-serine + phosphate  (intracellular)
   Genes: MetaCyc_GI54_108_MONOMER

366. MNXR20666_i, EC 3.1.3.48
   H2O + a protein-L-tyrosine phosphate <-> a [protein]-L-tyrosine + phosphate  (intracellular)
   Genes: MetaCyc_GI54_125_MONOMER or MetaCyc_GI54_1497_MONOMER

367. MNXR20312_i
   a protein with oxidized disulfide bonds <-> a protein with reduced sulfide groups  (intracellular)
   Genes: MetaCyc_GI54_1695_MONOMER or MetaCyc_GI54_1855_MONOMER

368. BIOMASS_REACTION
   glycine + L-tyrosine zwitterion + L-aspartate(1-) + L-lysinium(1+) + L-threonine zwitterion + L-isoleucine zwitterion + L-leucine zwitterion + L-valine zwitterion + L-argininium(1+) + L-asparagine zwitterion + glutamate(1-) + L-glutamine zwitterion + L-proline + L-histidine zwitterion + L-alanine zwitterion + L-serine + L-cysteine zwitterion + L-methionine zwitterion + L-phenylalanine + L-tryptophan zwitterion + AMP + GMP(3-) + CMP + UMP(2-) + dAMP + dGMP(2-) + dCMP(2-) + dTMP + glycogen + ATP -> ADP + phosphate + biomass  (biomass)

369. MNXR19827_i, EC 3.4.11.-, 3.4.11.2, 3.4.21.-
   polypeptide <-> 2 polypeptide  (intracellular)
   Genes: MetaCyc_GI54_491_MONOMER or MetaCyc_GI54_903_MONOMER

370. MNXR19557_i, EC 2.7.1.63
   beta-D-glucose + long chain polyphosphate <-> beta-D-glucose 6-phosphate(2-) + long chain polyphosphate  (intracellular)
   Genes: MetaCyc_GI54_751_MONOMER

371. ATP:protein phosphotransferase (MNXR59119_i), EC 2.7.1.13, 2.7.11.1, 2.7.11.10, 2.7.11.11, 2.7.11.12, 2.7.11.13, 2.7.11.17, 2.7.11.21, 2.7.11.22, 2.7.11.24, 2.7.11.25, 2.7.11.30, 2.7.11.8, 2.7.11.9, 2.7.12.1, 2.7.12.2
   ATP + protein polypeptide chain <-> a phosphoprotein + ADP  (intracellular)
   Genes: MetaCyc_GI54_1696_MONOMER

372. Phosphoprotein phosphohydrolase (MNXR59120_i), EC 3.1.3.16
   H2O + a phosphoprotein <-> protein polypeptide chain + phosphate  (intracellular)
   Genes: MetaCyc_GI54_1497_MONOMER